# Cardiolipin Biosynthesis CL(15:0/15:1(9Z)/16:0/20:1(11Z)) (SMP0010784, PW011642)

Organism: Saccharomyces cerevisiae
Category: Metabolite Pathway / Metabolic

## Summary
The biosynthesis of cardiolipin (CL) begins in the endoplasmic reticulum. Glycerone phosphate interacts with an NADPH resulting in the release of NADP and glycerol 3-phosphate. Glycerol 3-phosphate reacts with glycerol-3-phosphate O-acyltransferase resulting in the release of 1-acyl-sn-glycerol 3-phosphate (lysophosphatidic acid or LysoPA). The resulting compound reacts with an acyl-CoA via lysophosphatidate acyltransferase, resulting in the release of a phosphatidic acid (PA or 1,2-diacyl-sn-glycerol 3-phosphate). Phosphatidic acid is transported to the mitochondrial outer membrane. Once in, it gets transported into the mitochondrial inner membrane. The phosphatidic acid reacts with cytidine triphosphate through a phosphatidate cytidyltransferase resulting in the release of a CDP-diacylglycerol (CDP-DG). The resulting compound reacts with a glycerol 3-phosphate through a CDP-diacylglycerol-glycerol-3-phosphate 3-phosphatidyltransferase resulting in the release of cytidine monophosphate and phosphatidylglycerophosphate (PGP). PGP reacts with phosphatidylglycerophosphatase GEP4 resulting in the release of phosphatidylglycerol (PG). PG reacts with a CDP-DG through a cardiolipin synthase resulting in the release of CL and cytidine monophosphate. Cardiolipin remodelling begins with the removal of an acyl chain to form 1-monolysocardiolipin (1-MLCL) via the lipase Cld1p. This is followed by the enzyme Taz1p transferring an acyl chain from a phospholipid (e.g. phosphatidylcholine) to reform cardiolipin.

## Reactions and transport
1. Hydrogen Ion + Glycerone phosphate + NADPH => NADP + Glycerol 3-phosphate
2. (2E)-Hexadecenoyl-CoA + Glycerol 3-phosphate => Coenzyme A + 1-palmitoylglycerol 3-phosphate; catalysed by Glycerol-3-phosphate O-acyltransferase (GPT2, SCT1)
3. Palmityl-CoA + 1-palmitoylglycerol 3-phosphate => Coenzyme A + PA(15:0/15:1(9Z)); catalysed by oleoyl-CoA: lysophosphatidate acyltransferase (LOA1, ALE1, TGL4, SLC1, TGL5)
4. Transport: PA(15:0/15:1(9Z)) [Mitochondrial Outer Membrane] => PA(15:0/15:1(9Z)) [Inner Membrane]; transporter: Ups1/Mdm35p heterodimer (UPS1, MDM35)
5. Transport: PA(15:0/15:1(9Z)) [Endoplasmic Reticulum] => PA(15:0/15:1(9Z)) [Mitochondrial Outer Membrane]; transporter: ERMES COMPLEX (MMM1, MDM12, MDM10, MDM34)
6. PA(15:0/15:1(9Z)) + Cytidine triphosphate + Hydrogen Ion => CDP-DG(15:0/15:1(9Z)) + Pyrophosphate; catalysed by Phosphatidate cytidylyltransferase (CDS1, TAM41); EC 2.7.7.41
7. CDP-DG(15:0/15:1(9Z)) + Glycerol 3-phosphate => PGP(15:0/15:1(9Z)) + Cytidine monophosphate + Hydrogen Ion; catalysed by CDP-diacylglycerol--glycerol-3-phosphate 3-phosphatidyltransferase (PGS1); EC 2.7.8.5
8. PGP(15:0/15:1(9Z)) + Water => PG(15:0/15:1(9Z)) + Phosphate; catalysed by Phosphatidylglycerophosphatase GEP4, mitochondrial (GEP4); EC 3.1.3.27
9. PG(15:0/15:1(9Z)) + CDP-DG(16:0/20:1(11Z)) => Cytidine monophosphate + Hydrogen Ion + CL(15:0/15:1(9Z)/16:0/20:1(11Z)); catalysed by Cardiolipin synthase (CMP-forming) (CRD1); EC 2.7.8.41
10. CL(15:0/15:1(9Z)/16:0/20:1(11Z)) => CL(15:0/15:1(9Z)/16:0/20:1(11Z)) (the change is not specified)
11. CL(15:0/15:1(9Z)/16:0/20:1(11Z)) => 1-MLCL(0:0/15:0/15:1(9Z)/16:0); catalysed by lipase Cldp1 (CENPK1137D_3078)
12. 1-MLCL(0:0/15:0/15:1(9Z)/16:0) => 2-MLCL(15:0/15:1(9Z)/16:0/0:0)
13. 2-MLCL(15:0/15:1(9Z)/16:0/0:0) => 2-MLCL(15:0/15:1(9Z)/16:0/0:0) (the change is not specified)
14. 2-MLCL(15:0/15:1(9Z)/16:0/0:0) => CL(15:0/15:1(9Z)/16:0/20:1(11Z)); catalysed by transacylase Taz1p (CENPK1137D_1833)

## Proteins
Glycerol-3-phosphate O-acyltransferase 2 (GPT2, P36148); Glycerol-3-phosphate O-acyltransferase 1 (SCT1, P32784); acyl-CoA:lyso-phospholipid acyltransferase (ALE1, Q08548); Probable 1-acyl-sn-glycerol-3-phosphate acyltransferase (SLC1, P33333); Lipase 4 (TGL4, P36165); Lysophosphatidic acid:oleoyl-CoA acyltransferase 1 (LOA1, Q06508); Lipase 5 (TGL5, Q12043); CDP-diacylglycerol--glycerol-3-phosphate 3-phosphatidyltransferase (PGS1, P25578); Phosphatidate cytidylyltransferase, mitochondrial (TAM41, P53230); Phosphatidylglycerophosphatase GEP4, mitochondrial (GEP4, P38812); Protein UPS1, mitochondrial (UPS1, Q05776); Mitochondrial distribution and morphology protein 34 (MDM34, P53083); Phosphatidate cytidylyltransferase (CDS1, P38221); Mitochondrial distribution and morphology protein 35 (MDM35, O60200); Maintenance of mitochondrial morphology protein 1 (MMM1, P41800); Mitochondrial distribution and morphology protein 10 (MDM10, P18409); Mitochondrial distribution and morphology protein 12 (MDM12, Q92328); Cardiolipin synthase (CMP-forming) (CRD1, Q07560); lipase Cldp1 (CENPK1137D_3078, N1P9W4); transacylase Taz1p (CENPK1137D_1833, N1NWI7)

## Metabolites
(2E)-Hexadecenoyl-CoA; 1-MLCL(0:0/15:0/15:1(9Z)/16:0); 1-palmitoylglycerol 3-phosphate; 2-MLCL(15:0/15:1(9Z)/16:0/0:0); CDP-DG(15:0/15:1(9Z)); CDP-DG(16:0/20:1(11Z)); CL(15:0/15:1(9Z)/16:0/20:1(11Z)); Coenzyme A; Cytidine monophosphate; Cytidine triphosphate; Glycerol 3-phosphate; Glycerone phosphate; Hydrogen Ion; NADP; NADPH; PA(15:0/15:1(9Z)); PG(15:0/15:1(9Z)); PGP(15:0/15:1(9Z)); Palmityl-CoA; Phosphate; Pyrophosphate; Water

## References
PMID 8196651, PMID 7961476, PMID 15210723, PMID 7476212, PMID 8789261, PMID 9169874, PMID 11544256, PMID 8196765, PMID 24374639, PMID 7608137, PMID 1332308, PMID 8972579, PMID 8203164